Aminoacyl-tRNA biosynthesis - Escherichia coli O104:H4 2011C-3493 (EAEC)
KEGG pathway esl00970
Organism: Escherichia coli O104:H4 2011C-3493 (EAEC) (Prokaryotes > Bacteria > Enterobacteria > Escherichia)
Derived from the reference map by orthology, which does not show that the pathway is active here.
Class: Genetic Information Processing > Translation

[Reactions]
* L-Tyrosine => L-Tyrosyl-tRNA(Tyr). ATP + L-Tyrosine + tRNA(Tyr) <=> AMP + Diphosphate + L-Tyrosyl-tRNA(Tyr) (R02918, EC 6.1.1.1). Catalysed by tyrosyl-tRNA synthetase: O3K_12045.
* L-Alanine => L-Alanyl-tRNA. ATP + L-Alanine + tRNA(Ala) <=> AMP + Diphosphate + L-Alanyl-tRNA (R03038, EC 6.1.1.7). Catalysed by alanyl-tRNA synthetase: alaS (O3K_06095).
* L-Arginine => L-Arginyl-tRNA(Arg). ATP + L-Arginine + tRNA(Arg) <=> AMP + Diphosphate + L-Arginyl-tRNA(Arg) (R03646, EC 6.1.1.19). Catalysed by arginyl-tRNA synthetase: argS (O3K_10225).
* L-Asparagine => L-Asparaginyl-tRNA(Asn). ATP + L-Asparagine + tRNA(Asn) <=> AMP + Diphosphate + L-Asparaginyl-tRNA(Asn) (R03648, EC 6.1.1.22). Catalysed by asparaginyl-tRNA synthetase: asnC (O3K_16690).
* L-Cysteine => L-Cysteinyl-tRNA(Cys). ATP + L-Cysteine + tRNA(Cys) <=> AMP + Diphosphate + L-Cysteinyl-tRNA(Cys) (R03650, EC 6.1.1.16). Catalysed by cysteinyl-tRNA synthetase: cysS (O3K_18870).
* L-Glutamine => Glutaminyl-tRNA. ATP + L-Glutamine + tRNA(Gln) <=> AMP + Diphosphate + Glutaminyl-tRNA (R03652, EC 6.1.1.18). Catalysed by glutaminyl-tRNA synthetase: O3K_18240.
* Glycine => Glycyl-tRNA(Gly). ATP + Glycine + tRNA(Gly) <=> AMP + Diphosphate + Glycyl-tRNA(Gly) (R03654, EC 6.1.1.14). Catalysed by glycyl-tRNA synthetase alpha chain: glyQ (O3K_01065); glycyl-tRNA synthetase beta chain: glyS (O3K_01070).
* L-Histidine => L-Histidyl-tRNA(His). ATP + L-Histidine + tRNA(His) <=> AMP + Diphosphate + L-Histidyl-tRNA(His) (R03655, EC 6.1.1.21). Catalysed by histidyl-tRNA synthetase: hisS (O3K_06845).
* L-Isoleucine => L-Isoleucyl-tRNA(Ile). ATP + L-Isoleucine + tRNA(Ile) <=> AMP + Diphosphate + L-Isoleucyl-tRNA(Ile) (R03656, EC 6.1.1.5). Catalysed by isoleucyl-tRNA synthetase: ileS (O3K_21420).
* L-Leucine => L-Leucyl-tRNA. ATP + L-Leucine + tRNA(Leu) <=> AMP + Diphosphate + L-Leucyl-tRNA (R03657, EC 6.1.1.4). Catalysed by leucyl-tRNA synthetase: leuS (O3K_18380).
* L-Lysine => L-Lysyl-tRNA. ATP + L-Lysine + tRNA(Lys) <=> AMP + Diphosphate + L-Lysyl-tRNA (R03658, EC 6.1.1.6). Catalysed by lysyl-tRNA synthetase, class II: lysS (O3K_05015), O3K_23225.
* L-Methionine => L-Methionyl-tRNA. ATP + L-Methionine + tRNA(Met) <=> AMP + Diphosphate + L-Methionyl-tRNA (R03659, EC 6.1.1.10). Catalysed by methionyl-tRNA synthetase: metG (O3K_08875).
* L-Methionyl-tRNA + 10-Formyltetrahydrofolate <=> Tetrahydrofolate + N-Formylmethionyl-tRNA (R03940, EC 2.1.2.9). Catalysed by methionyl-tRNA formyltransferase: fmt (O3K_02565).
* L-Phenylalanine => L-Phenylalanyl-tRNA(Phe). ATP + L-Phenylalanine + tRNA(Phe) <=> AMP + Diphosphate + L-Phenylalanyl-tRNA(Phe) (R03660, EC 6.1.1.20). Catalysed by phenylalanyl-tRNA synthetase alpha chain: pheS (O3K_11410); phenylalanyl-tRNA synthetase beta chain: pheT (O3K_11415).
* L-Proline => L-Prolyl-tRNA(Pro). ATP + L-Proline + tRNA(Pro) <=> AMP + Diphosphate + L-Prolyl-tRNA(Pro) (R03661, EC 6.1.1.15). Catalysed by prolyl-tRNA synthetase: O3K_20585.
* L-Serine => L-Seryl-tRNA(Ser). ATP + L-Serine + tRNA(Ser) <=> AMP + Diphosphate + L-Seryl-tRNA(Ser) (R03662, EC 6.1.1.11). Catalysed by seryl-tRNA synthetase: O3K_16885.
* L-Threonine => L-Threonyl-tRNA(Thr). ATP + L-Threonine + tRNA(Thr) <=> AMP + Diphosphate + L-Threonyl-tRNA(Thr) (R03663, EC 6.1.1.3). Catalysed by threonyl-tRNA synthetase: thrS (O3K_11390).
* L-Tryptophan => L-Tryptophanyl-tRNA(Trp). ATP + L-Tryptophan + tRNA(Trp) <=> AMP + Diphosphate + L-Tryptophanyl-tRNA(Trp) (R03664, EC 6.1.1.2). Catalysed by tryptophanyl-tRNA synthetase: O3K_02150.
* L-Valine => L-Valyl-tRNA(Val). ATP + L-Valine + tRNA(Val) <=> AMP + Diphosphate + L-Valyl-tRNA(Val) (R03665, EC 6.1.1.9). Catalysed by valyl-tRNA synthetase: valS (O3K_22350).
* L-Aspartate => L-Aspartyl-tRNA(Asp). tRNA(Asp) + L-Aspartate + ATP <=> L-Aspartyl-tRNA(Asp) + Diphosphate + AMP (R05577, EC 6.1.1.12). Catalysed by aspartyl-tRNA synthetase: aspS (O3K_10600).
* L-Glutamate => L-Glutamyl-tRNA(Glu). tRNA(Glu) + L-Glutamate + ATP <=> L-Glutamyl-tRNA(Glu) + Diphosphate + AMP (R05578, EC 6.1.1.17). Catalysed by glutamyl-tRNA synthetase: gltX (O3K_07390).
* L-Serine => L-Seryl-tRNA(Sec). ATP + L-Serine + tRNA(Sec) <=> AMP + Diphosphate + L-Seryl-tRNA(Sec) (R08218, EC 6.1.1.11). Catalysed by seryl-tRNA synthetase: O3K_16885.
* L-Seryl-tRNA(Sec) => L-Selenocysteinyl-tRNA(Sec). L-Seryl-tRNA(Sec) + Selenophosphoric acid <=> L-Selenocysteinyl-tRNA(Sec) + Orthophosphate (R08219, EC 2.9.1.1). Catalysed by L-seryl-tRNA(Ser) seleniumtransferase: O3K_00890.

[Other genes on the map]
* O3K_t25348: tRNA-Ala [K14218]
* O3K_t25506: tRNA-Ala [K14218]
* O3K_t25478: tRNA-Ala [K14218]
* O3K_t25526: tRNA-Ala [K14218]
* O3K_t25494: tRNA-Ala [K14218]
* O3K_t25510: tRNA-Ala [K14218]
* O3K_t25382: tRNA-Ala [K14218]
* O3K_t25384: tRNA-Ala [K14218]
* O3K_t25520: tRNA-Arg [K14219]
* O3K_t25366: tRNA-Arg [K14219]
* O3K_t25368: tRNA-Arg [K14219]
* O3K_t25386: tRNA-Arg [K14219]
* O3K_t25418: tRNA-Arg [K14219]
* O3K_t25408: tRNA-Arg [K14219]
* O3K_t25432: tRNA-Arg [K14219]
* O3K_t25468: tRNA-Arg [K14219]
* O3K_t25410: tRNA-Arg [K14219]
* O3K_t25416: tRNA-Arg [K14219]
* O3K_t25430: tRNA-Arg [K14219]
* O3K_t25390: tRNA-Asn [K14220]
* O3K_t25392: tRNA-Asn [K14220]
* O3K_t25394: tRNA-Asn [K14220]
* O3K_t25396: tRNA-Asn [K14220]
* O3K_t25474: tRNA-Asp [K14221]
* O3K_t25476: tRNA-Asp [K14221]
* O3K_t25524: tRNA-Asp [K14221]
* O3K_t25402: tRNA-Cys [K14222]
* O3K_t25458: tRNA-Gln [K14223]
* O3K_t25460: tRNA-Gln [K14223]
* O3K_t25464: tRNA-Gln [K14223]
* O3K_t25466: tRNA-Gln [K14223]
* O3K_t25372: tRNA-Glu [K14224]
* O3K_t25360: tRNA-Gly [K14225]
* O3K_t25400: tRNA-Gly [K14225]
* O3K_t25490: tRNA-Gly [K14225]
* O3K_t25500: tRNA-Gly [K14225]
* O3K_t25518: tRNA-His [K14226]
* O3K_t25346: tRNA-Ile [K14227]
* O3K_t25512: tRNA-Ile [K14227]
* O3K_t25528: tRNA-Ile [K14227]
* O3K_t25480: tRNA-Ile [K14227]
* O3K_t25508: tRNA-Ile [K14227]
* O3K_t25496: tRNA-Ile [K14227]
* O3K_t25428: tRNA-OTHER [K14228]
* O3K_t25352: tRNA-Leu [K14228]
* O3K_t25404: tRNA-Leu [K14228]
* O3K_t25456: tRNA-Leu [K14228]
* O3K_t25482: tRNA-Leu [K14228]
* O3K_t25516: tRNA-Leu [K14228]
* O3K_t25486: tRNA-Leu [K14228]
* O3K_t25484: tRNA-Leu [K14228]
* O3K_t25488: tRNA-Leu [K14228]
* O3K_t25374: tRNA-Lys [K14229]
* O3K_t25452: tRNA-Lys [K14229]
* O3K_t25448: tRNA-Lys [K14229]
* O3K_t25444: tRNA-Lys [K14229]
* O3K_t25442: tRNA-Lys [K14229]
* O3K_t25440: tRNA-Lys [K14229]
* O3K_t25454: tRNA-Met [K14230]
* O3K_t25462: tRNA-Met [K14230]
* O3K_t25354: tRNA-Met [K14230]
* O3K_t25362: tRNA-Met [K14230]
* O3K_t25420: tRNA-Met [K14230]
* O3K_t25434: tRNA-Met [K14230]
* O3K_t25406: tRNA-Met [K14230]
* O3K_t25356: tRNA-Met [K14230]
* O3K_t25370: tRNA-Met [K14230]
* O3K_t25358: tRNA-Phe [K14231]
* O3K_t25492: tRNA-Phe [K14231]
* O3K_t25344: tRNA-Pro [K14232]
* O3K_t25388: tRNA-Pro [K14232]
* O3K_t25514: tRNA-Pro [K14232]
* O3K_t25364: tRNA-Ser [K14233]
* O3K_t25398: tRNA-Ser [K14233]
* O3K_t25426: tRNA-Ser [K14233]
* O3K_t25438: tRNA-Ser [K14233]
* O3K_t25436: tRNA-Ser [K14233]
* O3K_t25498: tRNA-Thr [K14234]
* O3K_t25504: tRNA-Thr [K14234]
* O3K_t25350: tRNA-Thr [K14234]
* O3K_t25472: tRNA-Thr [K14234]
* O3K_t25522: tRNA-Trp [K14235]
* O3K_t25422: tRNA-Tyr [K14236]
* O3K_t25424: tRNA-Tyr [K14236]
* O3K_t25502: tRNA-Tyr [K14236]
* O3K_t25412: tRNA-Val [K14237]
* O3K_t25414: tRNA-Val [K14237]
* O3K_t25376: tRNA-Val [K14237]
* O3K_t25378: tRNA-Val [K14237]
* O3K_t25380: tRNA-Val [K14237]
* O3K_t25446: tRNA-Val [K14237]
* O3K_t25450: tRNA-Val [K14237]
* O3K_t25342: tRNA-Sec [K14238]
